SRR9275069.asm1 (Gibbons-Lab/2021_microbiome_course_data): Fatty acid synthesis
Organism: an organism or community that the file does not name
4 reactions and 1 gene.
The model file names no subsystems; reactions are grouped by the subsystem or pathway that their identifiers have in BiGG, VMH, KEGG or MetaCyc, so a group may be only a fragment of its pathway.

1. Fatty acid biosynthesis (n-C14:1) (FASC141ACP)
   Dodecanoyl-ACP (n-C12:0ACP) + 2 H+ + Malonyl-[acyl-carrier protein] + NADPH → Acyl carrier protein + CO2 + H2O + NADP+ + Cis-tetradec-7-enoyl-[acyl-carrier protein] (n-C14:1)  (cytosol)

2. B-ketoacyl synthetase (octadecanoate) (KAS13), EC 2.3.1.41
   Acetyl-CoA + 23 H+ + 8 Malonyl CoA + 16 NADPH → 8 CO2 + 9 CoA + 7 H2O + 16 NADP+ + Octadecanoate (n-C18:0)  (cytosol)
   Genes: k141_48_176

3. B-ketoacyl synthetase (n-C18:1) (KAS17)
   Acetyl-CoA + 22 H+ + 8 Malonyl CoA + 15 NADPH → 8 CO2 + 9 CoA + 7 H2O + 15 NADP+ + Octadecenoate (n-C18:1)  (cytosol)
   Genes: k141_48_176

4. B-ketoacyl synthetase (n-C16:1) (KAS7)
   Acetyl-CoA + 19 H+ + 7 Malonyl CoA + 13 NADPH → 7 CO2 + 8 CoA + 6 H2O + Hexadecenoate (n-C16:1) + 13 NADP+  (cytosol)
   Genes: k141_48_176